# Aminobenzoate degradation - Sphingorhabdus sp. SMR4y
KEGG pathway sfla00627
Organism: Sphingorhabdus sp. SMR4y (Prokaryotes > Bacteria > Alphaproteobacteria > Sphingorhabdus)
The steps and any description are KEGG's general ones. This genome's genes are matched to them by orthology.
Class: Metabolism > Xenobiotics biodegradation and metabolism

[Reactions]
* Anthranilate => Catechol. Anthranilate + Oxygen + NADH + H+ <=> Catechol + Ammonia + CO2 + NAD+ (R00823, EC 1.14.12.1). Catalysed by anthranilate 1,2-dioxygenase ferredoxin component: andAb (SPHFLASMR4Y_02557).
* Anthranilate => Catechol. Anthranilate + Oxygen + NADPH + H+ <=> Catechol + Ammonia + CO2 + NADP+ (R00825, EC 1.14.12.1). Catalysed by anthranilate 1,2-dioxygenase ferredoxin component: andAb.
* 3,4-Dihydroxybenzoate => 4-Carboxy-2-hydroxymuconate semialdehyde. 3,4-Dihydroxybenzoate + Oxygen <=> 4-Carboxy-2-hydroxymuconate semialdehyde (R01632, EC 1.13.11.8). Catalysed by protocatechuate 4,5-dioxygenase, alpha chain: ligA (SPHFLASMR4Y_02987); protocatechuate 4,5-dioxygenase, beta chain: ligB (SPHFLASMR4Y_02362), ligB (SPHFLASMR4Y_02988).
* Crotonoyl-CoA => (S)-3-Hydroxybutanoyl-CoA. (S)-3-Hydroxybutanoyl-CoA <=> Crotonoyl-CoA + H2O (R03026, EC 4.2.1.17). Catalysed by enoyl-CoA hydratase: echA8 (SPHFLASMR4Y_00126).
* Thiobenzamide => Thiobenzamide S-oxide. Thiobenzamide + Oxygen + NADPH + H+ <=> Thiobenzamide S-oxide + NADP+ + H2O (R07836, EC 1.14.13.-). Catalysed by monooxygenase: ethA (SPHFLASMR4Y_03032), ethA (SPHFLASMR4Y_03034).
* Thiobenzamide S-oxide => Thiobenzamide S,S-dioxide. Thiobenzamide S-oxide + NADPH + H+ + Oxygen <=> Thiobenzamide S,S-dioxide + NADP+ + H2O (R07837, EC 1.14.13.-). Catalysed by monooxygenase: ethA.
* Benzamide => Benzoate. Benzamide + H2O <=> Benzoate + Ammonia (R05590, EC 3.5.1.4). Catalysed by amidase: gatA (SPHFLASMR4Y_02188).
* 3-O-Methylgallate => 2-Pyrone-4,6-dicarboxylate. 3-O-Methylgallate + Oxygen <=> 2-Pyrone-4,6-dicarboxylate + Methanol (R04280, EC 1.13.11.8). Catalysed by protocatechuate 4,5-dioxygenase, alpha chain: ligA; protocatechuate 4,5-dioxygenase, beta chain: ligB.
* 2-Pyrone-4,6-dicarboxylate => (1E)-4-Oxobut-1-ene-1,2,4-tricarboxylate. 2-Pyrone-4,6-dicarboxylate + H2O <=> (1E)-4-Oxobut-1-ene-1,2,4-tricarboxylate (R04277, EC 3.1.1.57). Catalysed by 2-pyrone-4,6-dicarboxylate lactonase: ligI (SPHFLASMR4Y_02981).
* Gallate => (1E)-4-Oxobut-1-ene-1,2,4-tricarboxylate. Gallate + Oxygen <=> (1E)-4-Oxobut-1-ene-1,2,4-tricarboxylate (R09565, EC 1.13.11.8). Catalysed by protocatechuate 4,5-dioxygenase, alpha chain: ligA; protocatechuate 4,5-dioxygenase, beta chain: ligB.
* 3-O-Methylgallate => 4-Carboxy-2-hydroxy-6-methoxy-6-oxohexa-2,4-dienoate. 3-O-Methylgallate + Oxygen <=> 4-Carboxy-2-hydroxy-6-methoxy-6-oxohexa-2,4-dienoate (R09272, EC 1.13.11.8). Catalysed by protocatechuate 4,5-dioxygenase, alpha chain: ligA; protocatechuate 4,5-dioxygenase, beta chain: ligB.
* 2-Hydroxy-2-hydropyrone-4,6-dicarboxylate + NAD+ <=> 2-Pyrone-4,6-dicarboxylate + NADH + H+ (R04278, EC 1.1.1.312). Catalysed by 2-hydroxy-4-carboxymuconate semialdehyde hemiacetal dehydrogenase: ligC (SPHFLASMR4Y_02989).
* 2-Hydroxy-2-hydropyrone-4,6-dicarboxylate + NADP+ <=> 2-Pyrone-4,6-dicarboxylate + NADPH + H+ (R04279, EC 1.1.1.312). Catalysed by 2-hydroxy-4-carboxymuconate semialdehyde hemiacetal dehydrogenase: ligC.

[Other genes on the map]
* SPHFLASMR4Y_00329: hydroxycinnamoyl-CoA hydratase-lyase [K18383; EC 4.1.2.61]
